Intracellular demand in an organism or community that the file does not name
Subsystem of NL_bin_23_pep (JianfengLiu1/Biohydrogen_GEMs_iMeta), a genome-scale metabolic model of an organism or community that the file does not name. It holds 1 reaction.
The model file names no subsystems; reactions are grouped by the subsystem or pathway that their identifiers have in BiGG, VMH, KEGG or MetaCyc, so a group may be only a fragment of its pathway.

Boundary reactions, cytosol, leaves the system: 4-Hydroxy-benzyl alcohol.